De Novo Triacylglycerol Biosynthesis TG(20:1(11Z)/22:5(4Z,7Z,10Z,13Z,16Z)/20:2(11Z,14Z)) (SMP0034498, PW035400)

Organism: Homo sapiens
Category: Metabolite Pathway / Metabolic

Description:
A triglyceride (TG, triacylglycerol, TAG, or triacylglyceride) is an ester derived from glycerol and three fatty acids. Triglycerides are the main constituents of body fat in humans and other animals, as well as vegetable fat. They are also present in the blood to enable the bidirectional transference of adipose fat and blood glucose from the liver, and are a major component of human skin oils. (Wikipedia) De novo biosynthesis of triglycerides is also known as the phosphatidic acid pathway, and it is mainly associated with the liver and adipose tissue. All membrane-localized enzymes are coloured dark green in the image. First, dihydroxyacetone phosphate (or glycerone phosphate) from glycolysis is used by the cytosolic enzyme glycerol-3-phosphate dehydrogenase [NAD(+)] to synthesize sn-glycerol 3-phosphate. Second, the mitochondrial outer membrane enzyme glycerol-3-phosphate acyltransferase esterifies an acyl-group to the sn-1 position of sn-glycerol 3-phosphate to form 1-acyl-sn-glycerol 3-phosphate (lysophosphatidic acid or LPA). The next three steps are localized to the endoplasmic reticulum membrane. The enzyme 1-acyl-sn-glycerol-3-phosphate acyltransferase converts LPA into phosphatidic acid (1,2-diacyl-sn-glycerol 3-phosphate) by esterifying an acyl-group to the sn-2 position of the glycerol backbone. Next, magnesium-dependent phosphatidate phosphatase catalyzes the conversion of phosphatidic acid into diacylglycerol. Last, the enzyme diacylglycerol O-acyltransferase synthesizes triacylglycerol from diacylglycerol and a fatty acyl-CoA.

Steps:
1. NADH + Dihydroxyacetone phosphate + Hydrogen Ion => NAD + Glycerol 3-phosphate; enzyme: Glycerol-3-phosphate dehydrogenase [NAD(+)], cytoplasmic (GPD1)
2. Gondoyl-CoA + Glycerol 3-phosphate => Coenzyme A + LPA(20:1(11Z)/0:0); enzyme: Glycerol-3-phosphate acyltransferase 1, mitochondrial (GPAM)
3. Osbondoyl-CoA + LPA(20:1(11Z)/0:0) => Coenzyme A + PA(20:1(11Z)/22:5(4Z,7Z,10Z,13Z,16Z)); enzyme: 1-acyl-sn-glycerol-3-phosphate acyltransferase alpha (AGPAT1)
4. Water + PA(20:1(11Z)/22:5(4Z,7Z,10Z,13Z,16Z)) => DG(20:1(11Z)/22:5(4Z,7Z,10Z,13Z,16Z)/0:0) + Phosphate; enzyme: Phosphatidate phosphatase LPIN1 (LPIN1)
5. DG(20:1(11Z)/22:5(4Z,7Z,10Z,13Z,16Z)/0:0) + Eicosadienoyl-CoA => TG(20:1(11Z)/22:5(4Z,7Z,10Z,13Z,16Z)/20:2(11Z,14Z)) + Coenzyme A; enzyme: Diacylglycerol O-acyltransferase 1 (DGAT1)

Linked pathways:
Glycolysis via Dihydroxyacetone phosphate

Proteins:
Glycerol-3-phosphate acyltransferase 1, mitochondrial (GPAM, Q9HCL2); Glycerol-3-phosphate dehydrogenase [NAD(+)], cytoplasmic (GPD1, P21695); 1-acyl-sn-glycerol-3-phosphate acyltransferase alpha (AGPAT1, Q99943); Diacylglycerol O-acyltransferase 1 (DGAT1, O75907); Phosphatidate phosphatase LPIN1 (LPIN1, Q14693)

Metabolites:
Coenzyme A; DG(20:1(11Z)/22:5(4Z,7Z,10Z,13Z,16Z)/0:0); Dihydroxyacetone phosphate; Eicosadienoyl-CoA; Glycerol 3-phosphate; Gondoyl-CoA; Hydrogen Ion; LPA(20:1(11Z)/0:0); NAD; NADH; Osbondoyl-CoA; PA(20:1(11Z)/22:5(4Z,7Z,10Z,13Z,16Z)); Phosphate; TG(20:1(11Z)/22:5(4Z,7Z,10Z,13Z,16Z)/20:2(11Z,14Z)); Water

References:
PMID 18238778, PMID 21873652, PMID 16214399, PMID 8944226, PMID 24549054, PMID 7772607, PMID 14702039, PMID 17974005